One subsystem of 1341656.4 (emmamglass/Bacterial_Pathogens_GENRE_Database), a genome-scale metabolic model of Francisella tularensis subsp. tularensis str. SCHU S4 substr. NR-28534: 5 reactions and 19 genes.
The model file names no subsystems; reactions are grouped by the subsystem or pathway that their identifiers have in BiGG, VMH, KEGG or MetaCyc, so a group may be only a fragment of its pathway.
The model names genes by KEGG entries, such as ftq:RO31_0555. These are probably homologs, not this organism's own genes.

1. Phosphoglycolate Phosphatase, Glyoxysomal, EC 3.1.3.18
   2-Phosphoglycolate + H2O => Phosphate + Glycolate  (cytosol)
   Genes: ftq:RO31_0555

2. (S)-2-Hydroxy-Acid Oxidase, EC 1.1.3.15
   O2 + Glycolate => Glyoxalate + H2O2  (cytosol)
   Genes: ftc:DA46_2021 or ftq:RO31_1351 or ftq:RO31_0587 or nfn:NFRAN_1443

3. Formyltetrahydrofolate Hydrolase, EC 3.5.1.10
   10-Formyltetrahydrofolate + H2O <=> Formate + Tetrahydrofolate + H+  (cytosol)
   Genes: ftq:RO31_0817 or ftd:AS84_46

4. Nad+ Oxidoreductase, EC 1.17.1.9, 1.2.1.2
   NAD + Formate => NADH + CO2  (cytosol)
   Genes: ftn:FTN_1719 or ftu:FTT_1698c or hth:HTH_1680

5. Aminomethyltransferase, EC 1.4.4.2, 1.8.1.4, 2.1.2.10
   Glycine + NAD + Tetrahydrofolate <=> NADH + CO2 + NH3 + 5-10-Methylenetetrahydrofolate  (cytosol)
   Genes: ftu:FTT_0407 or stj:SALIVA_0696 or ftu:FTT_0408 or bsed:DN745_17140 or drm:Dred_0608 or ftu:FTT_0409 or ftu:FTT_1483c or ftu:FTT_0410 or ftu:FTT_0812

Genes: ftq:RO31_0555, ftq:RO31_0817, ftd:AS84_46, ftu:FTT_0407, stj:SALIVA_0696, ftu:FTT_0408, bsed:DN745_17140, drm:Dred_0608, ftu:FTT_0409, ftu:FTT_1483c, ftu:FTT_0410, ftu:FTT_0812, ftc:DA46_2021, ftq:RO31_1351, ftq:RO31_0587, nfn:NFRAN_1443, ftn:FTN_1719, ftu:FTT_1698c, hth:HTH_1680

Subsystem: Glyoxylate and dicarboxylate metabolism